AGORA2 Blautia nov ERR1022302: Valine, leucine, and isoleucine metabolism
Organism: Blautia nov ERR1022302
20 reactions and 13 genes.

1. (R)-2,3-Dihydroxy-3-methylpentanoate:NADP+ oxidoreductase, EC 1.1.1.86
   (R)-2,3-Dihydroxy-3-methylpentanoate + NADP+ ⇌ (R)-3-Hydroxy-3-methyl-2-oxopentanoate + H+ + NADPH  (cytosol)
   Genes: ERR1022302.contigs.RAST.CDS.3683

2. (S)-2-Aceto-2-hydroxybutanoate isomerase, EC 1.1.1.86, 5.4.99.3
   (S)-2-Aceto-2-hydroxybutanoate ⇌ (R)-3-Hydroxy-3-methyl-2-oxopentanoate  (cytosol)
   Genes: ERR1022302.contigs.RAST.CDS.3683

3. dihydroxy-acid dehydratase (2,3-dihydroxy-3-methylbutanoate), EC 4.2.1.9
   (R)-2,3-Dihydroxy-3-methylbutanoate → 3-methyl-2-oxobutanoate + H2O  (cytosol)
   Genes: ERR1022302.contigs.RAST.CDS.4096 or ERR1022302.contigs.RAST.CDS.2546

4. 3-methyl-2-oxobutanoate synthase, EC 2.3.3.13, 4.1.3.12
   3-Carboxy-3-hydroxy-4-methylpentanoate + CoA + H+ ⇌ 3-methyl-2-oxobutanoate + Acetyl-CoA + H2O  (cytosol)
   Genes: ERR1022302.contigs.RAST.CDS.3678

5. Valine Transaminase, EC 2.6.1.42, 2.6.1.6
   2-Oxoglutarate + L-valine ⇌ 3-methyl-2-oxobutanoate + L-glutamate  (cytosol)
   Genes: ERR1022302.contigs.RAST.CDS.2966

6. Isoleucine Transaminase, EC 2.6.1.42
   2-Oxoglutarate + L-isoleucine ⇌ 3-methyl-2-oxopentanoate + L-glutamate  (cytosol)
   Genes: ERR1022302.contigs.RAST.CDS.2966

7. 2-oxoisovalerate dehydrogenase (acylating; 3-methyl-2-oxopentanoate), EC 1.2.1.25
   3-methyl-2-oxopentanoate + CoA + NAD+ → 2-methylbutanoyl-CoA(4-) + CO2 + NADH  (cytosol)

8. Leucine Transaminase, EC 2.6.1.42, 2.6.1.6, 2.6.1.67
   2-Oxoglutarate + L-leucine ⇌ 4-methyl-2-oxopentanoate + L-glutamate  (cytosol)
   Genes: ERR1022302.contigs.RAST.CDS.2966

9. 2-oxoisovalerate dehydrogenase (acylating; 4-methyl-2-oxopentaoate), EC 1.2.1.25
   4-methyl-2-oxopentanoate + CoA + NAD+ ⇌ CO2 + Isovaleryl-CoA + NADH  (cytosol)

10. Dihydroxy-acid dehydratase (2,3-dihydroxy-3-methylpentanoate), EC 4.2.1.9
   (R)-2,3-Dihydroxy-3-methylpentanoate → 3-methyl-2-oxopentanoate + H2O  (cytosol)
   Genes: ERR1022302.contigs.RAST.CDS.2546 or ERR1022302.contigs.RAST.CDS.4096

11. 3-isopropylmalate dehydrogenase (EC 1.1.1.85)
   3-Carboxy-2-hydroxy-4-methylpentanoate + NAD+ ⇌ 3-Carboxy-4-methyl-2-oxopentanoate + H+ + NADH  (cytosol)
   Genes: ERR1022302.contigs.RAST.CDS.4097

12. 3-isopropylmalate dehydratase, EC 4.2.1.33
   3-Carboxy-2-hydroxy-4-methylpentanoate ⇌ 2-Isopropylmaleate + H2O  (cytosol)
   Genes: ERR1022302.contigs.RAST.CDS.3680 or ERR1022302.contigs.RAST.CDS.3681 or (ERR1022302.contigs.RAST.CDS.3680 and ERR1022302.contigs.RAST.CDS.3681)

13. 2-isopropylmalate hydratase, EC 4.2.1.33
   2-Isopropylmaleate + H2O ⇌ 3-Carboxy-3-hydroxy-4-methylpentanoate  (cytosol)
   Genes: ERR1022302.contigs.RAST.CDS.3680 or ERR1022302.contigs.RAST.CDS.3681 or (ERR1022302.contigs.RAST.CDS.3681 and ERR1022302.contigs.RAST.CDS.3680)

14. ketol-acid reductoisomerase (2,3-dihydroxy-3-methylbutanoate), EC 1.1.1.86
   (R)-2,3-Dihydroxy-3-methylbutanoate + NADP+ ⇌ (S)-2-Acetolactate + H+ + NADPH  (cytosol)
   Genes: ERR1022302.contigs.RAST.CDS.3683

15. 2-Acetolactate pyruvate-lyase (carboxylating), EC 2.2.1.6
   (S)-2-Acetolactate + Thiamine diphosphate ⇌ Hydroxy ethyl Thiamin diphosphate + Pyruvate  (cytosol)
   Genes: (ERR1022302.contigs.RAST.CDS.3216 or ERR1022302.contigs.RAST.CDS.3685) and (ERR1022302.contigs.RAST.CDS.3217 or ERR1022302.contigs.RAST.CDS.4095)

16. (S)-2-Aceto-2-hydroxybutanoate pyruvate-lyase (carboxylating), EC 2.2.1.6
   2-Oxobutanoate + Hydroxy ethyl Thiamin diphosphate ⇌ (S)-2-Aceto-2-hydroxybutanoate + Thiamine diphosphate  (cytosol)
   Genes: (ERR1022302.contigs.RAST.CDS.4095 or ERR1022302.contigs.RAST.CDS.3217) and (ERR1022302.contigs.RAST.CDS.3216 or ERR1022302.contigs.RAST.CDS.3685)

17. pyruvatethiamin diphosphate acetaldehydetransferase, EC 2.2.1.6
   H+ + Pyruvate + Thiamine diphosphate → CO2 + Hydroxy ethyl Thiamin diphosphate  (cytosol)
   Genes: (ERR1022302.contigs.RAST.CDS.3685 or ERR1022302.contigs.RAST.CDS.3216) and (ERR1022302.contigs.RAST.CDS.4095 or ERR1022302.contigs.RAST.CDS.3217)

18. (S)-2-Acetolactate isomerase, EC 5.4.99.3, 1.1.1.86
   (S)-2-Acetolactate ⇌ 2-Oxo-3-hydroxyisovalerate  (cytosol)
   Genes: ERR1022302.contigs.RAST.CDS.3683

19. ketol-acid reductoisomerase (2,3-dihydroxy-3-methylbutanoate), EC 1.1.1.86
   (R)-2,3-Dihydroxy-3-methylbutanoate + NADP+ ⇌ 2-Oxo-3-hydroxyisovalerate + H+ + NADPH  (cytosol)
   Genes: ERR1022302.contigs.RAST.CDS.3683

20. methylmalonate-semialdehyde dehydrogenase (propanol), EC 1.2.1.27
   CoA + NAD+ + Propanal → H+ + NADH + Propanoyl-CoA  (cytosol)
   Genes: ERR1022302.contigs.RAST.CDS.2801